AGORA2 Bacillus thuringiensis IBL 200: Beta-alanine metabolism
Organism: Bacillus thuringiensis IBL 200
4 reactions and 3 genes.

reaction | equation | compartment | EC | gene rule | PMID
Aminobutyraldehyde Dehydrogenase | 4-Aminobutanal + H2O + NAD+ -> 4-Aminobutanoate + 2 H+ + NADH | cytosol | 1.2.1.-, 1.2.1.19, 1.2.1.3 | BTHUR0013_RS17780 or BTHUR0013_RS05980 | -
4-Aminobutyraldehyde:nad[c]+ oxidoreductase | 4-Aminobutanal + H2O + NADP+ <-> 4-Aminobutanoate + 2 H+ + NADPH | cytosol | 1.2.1.3 | BTHUR0013_RS17780 or BTHUR0013_RS05980 | -
Aspartate 1-Decarboxylase | L-aspartate + H+ -> beta-alanine + CO2 | cytosol | 4.1.1.11, 4.1.1.15 | 527019.3.2627.peg | -
Beta-Aminopropion Aldehyde:NAD+ Oxidoreductase | beta-Aminopropion aldehyde + H2O + NAD+ -> beta-alanine + 2 H+ + NADH | cytosol | - | BTHUR0013_RS17780 or BTHUR0013_RS05980 | -